One carbon pool by folate in an organism or community that the file does not name
Subsystem of model_spneumoniaeR6 (BioSystemsUM/biomeneco), a genome-scale metabolic model of an organism or community that the file does not name. It holds 13 reactions and 8 genes.

1. 5,10-Methylenetetrahydrofolate+Glycine+H2O=>Tetrahydrofolate+L-Serine, EC 2.1.2.1
   H2O + 5,10-Methylenetetrahydrofolate + Glycine → Tetrahydrofolate + L-Serine  (inlasmic)
   Genes: glyA [spr0928]
   KEGG R00945

2. Tetrahydrofolate+Formate+ATP=>ADP+Orthophosphate+10-Formyltetrahydrofolate, EC 6.3.4.3
   Formate + Tetrahydrofolate + ATP → Orthophosphate + ADP + 10-Formyltetrahydrofolate  (inlasmic)
   Genes: fhs [spr1109]
   KEGG R00943

3. 10-Formyltetrahydrofolate+1-(5'-Phosphoribosyl)-5-amino-4-imidazolecarboxamide=>Tetrahydrofolate+1-(5'-Phosphoribosyl)-5-formamido-4-imidazolecarboxamide, EC 2.1.2.3
   10-Formyltetrahydrofolate + 1-(5'-Phosphoribosyl)-5-amino-4-imidazolecarboxamide → Tetrahydrofolate + 1-(5'-Phosphoribosyl)-5-formamido-4-imidazolecarboxamide  (inlasmic)
   Genes: purH [spr0051]
   KEGG R04560

4. 10-Formyltetrahydrofolate+5'-Phosphoribosylglycinamide=>Tetrahydrofolate+5'-Phosphoribosyl-N-formylglycinamide, EC 2.1.2.2
   5'-Phosphoribosylglycinamide + 10-Formyltetrahydrofolate → Tetrahydrofolate + 5'-Phosphoribosyl-N-formylglycinamide  (inlasmic)
   Genes: purN [spr0049]
   KEGG R04325

5. 5,10-Methenyltetrahydrofolate+H2O<=>10-Formyltetrahydrofolate+H+, EC 3.5.4.9
   H2O + 5,10-Methenyltetrahydrofolate ⇌ H+ + 10-Formyltetrahydrofolate  (inlasmic)
   Genes: folD [spr0729]
   KEGG R01655

6. dUMP+5,10-Methylenetetrahydrofolate=>Dihydrofolate+dTMP, EC 2.1.1.45
   5,10-Methylenetetrahydrofolate + dUMP → dTMP + Dihydrofolate  (inlasmic)
   Genes: thyA [spr0585]
   KEGG R02101

7. Dihydrofolate+NADPH+H+=>Tetrahydrofolate+NADP+, EC 1.5.1.3
   H+ + Dihydrofolate + NADPH → Tetrahydrofolate + NADP+  (inlasmic)
   Genes: dfr [spr1429]
   KEGG R00939

8. Dihydrofolate+NADH+H+=>Tetrahydrofolate+NAD+, EC 1.5.1.3
   NADH + H+ + Dihydrofolate → Tetrahydrofolate + NAD+  (inlasmic)
   Genes: dfr [spr1429]
   KEGG R00936

9. 5,10-Methylenetetrahydrofolate+NADP+<=>5,10-Methenyltetrahydrofolate+NADPH, EC 1.5.1.5
   NADP+ + 5,10-Methylenetetrahydrofolate ⇌ 5,10-Methenyltetrahydrofolate + NADPH  (inlasmic)
   Genes: fhs [spr1109] or folD [spr0729]
   KEGG R01220

10. Folate+2NADH+2H+=>Tetrahydrofolate+2NAD+, EC 1.5.1.3
   2 NADH + Folate + 2 H+ → Tetrahydrofolate + 2 NAD+  (inlasmic)
   Genes: dfr [spr1429]
   KEGG R00937

11. 5,10-Methylenetetrahydrofolate+NADPH+H+=>5-Methyltetrahydrofolate+NADP+, EC 1.5.1.20
   H+ + 5,10-Methylenetetrahydrofolate + NADPH → NADP+ + 5-Methyltetrahydrofolate  (inlasmic)
   Genes: metF [spr0515]
   KEGG R01224

12. 5-Methyltetrahydrofolate+L-Homocysteine=>Tetrahydrofolate+L-Methionine, EC 2.1.1.13
   L-Homocysteine + 5-Methyltetrahydrofolate → Tetrahydrofolate + L-Methionine  (inlasmic)
   KEGG R00946

13. 5,10-Methylenetetrahydrofolate+NADH+H+=>5-Methyltetrahydrofolate+NAD+, EC 1.5.1.20
   NADH + H+ + 5,10-Methylenetetrahydrofolate → 5-Methyltetrahydrofolate + NAD+  (inlasmic)
   Genes: metF [spr0515]
   KEGG R07168

Genes: fhs, purH, glyA, purN, thyA, folD, dfr, metF